Lysine metabolism in Dietzia cinnamea P4
Subsystem of AGORA 1.03 Dietzia cinnamea P4, a genome-scale metabolic model of Dietzia cinnamea P4. It holds 10 reactions and 7 genes.

- N2-Acetyl-L-aminoadipyl-delta-phosphate + Nicotinamide adenine dinucleotide phosphate - reduced → N2-Acetyl-L-aminoadipate semialdehyde + Nicotinamide adenine dinucleotide phosphate + hydrogenphosphate in the cytosol. Lysine biosynthesis AAA pathway 2/AcetylCoA to Lysine, encoded by g.28335.CDS.2875.
- Water + N6-Acetyl-LL-2,6-diaminoheptanedioate ⇌ LL-2,6-Diaminoheptanedioate + acetate in the cytosol. N-acetyl-L,L-diaminopimelate deacetylase (EC 3.5.1.47), encoded by g.28335.CDS.916.
- LL-2,6-Diaminoheptanedioate + 2-Oxoglutarate ⇌ L-glutamate(1-) + Water + proton + 2,3,4,5-Tetrahydrodipicolinate in the cytosol. L,L-diaminopimelate aminotransferase, no gene assigned.
- 2-Oxoglutarate + N-Succinyl-LL-2,6-diaminoheptanedioate ⇌ L-glutamate(1-) + N-Succinyl-2-L-amino-6-oxoheptanedioate in the cytosol. succinyldiaminopimelate transaminase (EC 2.6.1.17), encoded by g.28335.CDS.2723.
- 2,3-Dihydrodipicolinate + proton + Nicotinamide adenine dinucleotide phosphate - reduced ⇌ Nicotinamide adenine dinucleotide phosphate + 2,3,4,5-Tetrahydrodipicolinate in the cytosol. Dihydrodipicolinate reductase (NADPH), reversible, no gene assigned.
- Water + Succinyl-CoA + 2,3,4,5-Tetrahydrodipicolinate → Coenzyme A + N-Succinyl-2-L-amino-6-oxoheptanedioate in the cytosol. tetrahydrodipicolinate succinylase (EC 2.3.1.117), encoded by g.28335.CDS.2322 or g.28335.CDS.2322.
- LL-2,6-Diaminoheptanedioate ⇌ meso-2,6-Diaminoheptanedioate in the cytosol. diaminopimelate epimerase (EC 5.1.1.7), encoded by g.28335.CDS.64.
- meso-2,6-Diaminoheptanedioate + proton → carbon dioxide + L-lysinium(1+) in the cytosol. diaminopimelate decarboxylase (EC 4.1.1.20), encoded by g.28335.CDS.1951.
- L-2-Amino-6-oxopimelate → Water + proton + 2,3,4,5-Tetrahydrodipicolinate in the cytosol. L-2-Amino-6-oxopimelate conversion to 2,3,4,5-Tetrahydrodipicolinate (spontaneous), encoded by unknown gene.
- Water + N-Succinyl-LL-2,6-diaminoheptanedioate → LL-2,6-Diaminoheptanedioate + Succinate in the cytosol. succinyl-diaminopimelate desuccinylase (EC 3.5.1.18), encoded by g.28335.CDS.2881.

Genes: g.28335.CDS.2875, g.28335.CDS.916, g.28335.CDS.1951, g.28335.CDS.64, g.28335.CDS.2881, g.28335.CDS.2723, g.28335.CDS.2322